One subsystem of Path2Models BMID000000140340, a genome-scale metabolic model of Apple proliferation phytoplasma: 4 reactions and 1 gene.
The model assigns no subsystems; reactions are grouped by the KEGG pathway of their KEGG reaction, so a group may be only a fragment of its pathway. Arrows are two-way because the pipeline did not curate directions.

reaction | equation | compartment | EC | gene rule | PMID
ATP:D-tagatose-6-phosphate 1-phosphotransferase | H(+) + D-tagatose 1,6-bisphosphate + ADP ⇌ ATP + D-tagatofuranose 6-phosphate(2-) | intracellular | 2.7.1.11, 2.7.1.144, 2.7.1.145, 2.7.1.56 | ATP_00105 | -
CTP:D-Tagatose 6-phosphate 1-phosphotransferase | 2 H(+) + D-tagatose 1,6-bisphosphate + CDP ⇌ CTP(3-) + D-tagatofuranose 6-phosphate(2-) | intracellular | 2.7.1.11 | ATP_00105 | -
UTP:D-Tagatose 6-phosphate 1-phosphotransferase | 2 H(+) + D-tagatose 1,6-bisphosphate + UDP ⇌ UTP (3-) + D-tagatofuranose 6-phosphate(2-) | intracellular | 2.7.1.11 | ATP_00105 | -
ITP:D-Tagatose 6-phosphate 1-phosphotransferase | 2 H(+) + D-tagatose 1,6-bisphosphate + IDP ⇌ ITP(3-) + D-tagatofuranose 6-phosphate(2-) | intracellular | 2.7.1.11 | ATP_00105 | -

Subsystem: Galactose metabolism